pcSecYeast_NG (edkerk/pcSecYeastSpecies): Reactions with no subsystem (part 33 of 121)
Organism: Saccharomyces cerevisiae S288C
21536 reactions and 874 genes.

7221. YHR007C_ERAD2B
   YHR007C_misf => YHR007C_misf_G1  (endoplasmic reticulum)

7222. YHR007C_ER no real function3
   YHR007C_misf_G1 => YHR007C_misf_G2  (endoplasmic reticulum)

7223. YHR007C_ER no real function4
   YHR007C_misf_G2 => YHR007C_misf_G3  (endoplasmic reticulum)

7224. YHR007C_GPImisfoldII
   YHR007C_misf_G3 => YHR007C_misf_G4  (endoplasmic reticulum)

7225. YHR007C_Survaliancecplx formation of misfoled protein_Yos9p_Hrd3p_Hrd1p_Usa1p_Der1p
   YHR007C_misf_G4 => YHR007C_misf_G5  (endoplasmic reticulum)

7226. YHR007C_cycle_accumulation
   YHR007C_misf => YHR007C_misf2  (endoplasmic reticulum)

7227. YHR007C cycle accumulation sec acc kar2p complex
   130 H2O + 130 ATP + YHR007C_misf2 => 130 H+ + 130 phosphate + 130 ADP + YHR007C_misfolding_acc  (endoplasmic reticulum)

7228. YHR007C ERAD sec Dsk2p Rad23p Uba1p complex
   YHR007C_misf_G6 => YHR007C_misfolding  (cytoplasm)

7229. YHR007C_degradation_misfolding_c
   YHR007C_misfolding => YHR007C_subunit  (cytoplasm)

7230. r_YHR007C_subunit_degradation
   689 H2O + 689 ATP + YHR007C_subunit => 689 H+ + 689 phosphate + 31 L-glutamate + 19 L-methionine + 30 L-alanine + 17 L-glutamine + 689 ADP + 25 L-aspartate + 34 L-glycine + 25 L-arginine + 18 L-asparagine + 32 L-serine + 4 L-cysteine + 18 L-histidine + 33 L-isoleucine + 30 L-proline + 28 L-threonine + 7 L-tryptophan + 29 L-tyrosine + 52 L-leucine + 37 L-lysine + 27 L-phenylalanine + 35 L-valine  (cytoplasm)

7231. YHR007C_COPII_TransM_ERGL1B_sec_Sec12p_Sar1p_Sec23p_Sec24p_Bet1p_Bos1p_complex Pre budding complex forming for soluble proteins
   H2O + GTP + YHR007C => H+ + phosphate + GDP + YHR007C_COP_coated  (endoplasmic reticulum)

7232. YHR007C Mature
   YHR007C => YHR007C_mature  (Golgi)

7233. YHR008C folding into m
   YHR008C_peptide => YHR008C_folding  (mitochondrion)

7234. YHR008C Misfolding
   YHR008C_folding => YHR008C_misfolding  (mitochondrion)

7235. YHR008C Misfolding
   YHR008C_misfolding => YHR008C_subunit  (mitochondrion)

7236. YHR011W folding into m
   YHR011W_peptide => YHR011W_folding  (mitochondrion)

7237. YHR011W Misfolding
   YHR011W_folding => YHR011W_misfolding  (mitochondrion)

7238. YHR011W Misfolding
   YHR011W_misfolding => YHR011W_subunit  (mitochondrion)

7239. YHR037W folding into m
   YHR037W_peptide => YHR037W_folding  (mitochondrion)

7240. YHR037W Misfolding
   YHR037W_folding => YHR037W_misfolding  (mitochondrion)

7241. YHR037W Misfolding
   YHR037W_misfolding => YHR037W_subunit  (mitochondrion)

7242. YHR039C A ERAD misfold sec Kar2p complex
   3 H2O + 3 ATP + YHR039C_A => 3 H+ + 3 phosphate + 3 ADP + YHR039C_A_misf  (endoplasmic reticulum)

7243. YHR039C_A_ERAD2B
   YHR039C_A_misf => YHR039C_A_misf_G1  (endoplasmic reticulum)

7244. YHR039C_A_ER no real function3
   YHR039C_A_misf_G1 => YHR039C_A_misf_G2  (endoplasmic reticulum)

7245. YHR039C_A_ER no real function4
   YHR039C_A_misf_G2 => YHR039C_A_misf_G3  (endoplasmic reticulum)

7246. YHR039C A GPImisfoldII
   YHR039C_A_misf_G3 => YHR039C_A_misf_G4  (endoplasmic reticulum)

7247. YHR039C_A_Survaliancecplx formation of misfoled protein_Yos9p_Hrd3p_Hrd1p_Usa1p_Der1p
   YHR039C_A_misf_G4 => YHR039C_A_misf_G5  (endoplasmic reticulum)

7248. YHR039C_A_cycle_accumulation
   YHR039C_A_misf => YHR039C_A_misf2  (endoplasmic reticulum)

7249. YHR039C A cycle accumulation sec acc kar2p complex
   30 H2O + 30 ATP + YHR039C_A_misf2 => 30 H+ + 30 phosphate + 30 ADP + YHR039C_A_misfolding_acc  (endoplasmic reticulum)

7250. YHR039C A ERAD sec Dsk2p Rad23p Uba1p complex
   YHR039C_A_misf_G6 => YHR039C_A_misfolding  (cytoplasm)

7251. YHR039C_A_degradation_misfolding_c
   YHR039C_A_misfolding => YHR039C_A_subunit  (cytoplasm)

7252. r_YHR039C_A_subunit_degradation
   148 H2O + 148 ATP + YHR039C_A_subunit => 148 H+ + 148 phosphate + 15 L-glutamate + 2 L-methionine + 14 L-alanine + 7 L-glutamine + 148 ADP + 6 L-aspartate + 6 L-glycine + 2 L-arginine + 3 L-asparagine + 4 L-serine + 2 L-histidine + 10 L-isoleucine + L-proline + 3 L-threonine + 2 L-tyrosine + 8 L-leucine + 22 L-lysine + L-phenylalanine + 7 L-valine  (cytoplasm)

7253. YHR039C_A_s_COPII_normal_ERGL1A_sec_Sec12p_Sar1p_Sec23p_Sec24p_Erv29p_Bet1p_Bos1p_complex Pre budding complex forming for soluble proteins
   H2O + GTP + YHR039C_A => H+ + phosphate + GDP + YHR039C_A_COP_coated  (endoplasmic reticulum)

7254. YHR039C_A Mature
   YHR039C_A => YHR039C_A_mature  (Golgi)

7255. YHR042W ERAD misfold sec Kar2p complex
   17 H2O + 17 ATP + YHR042W => 17 H+ + 17 phosphate + 17 ADP + YHR042W_misf  (endoplasmic reticulum)

7256. YHR042W_ERAD2B
   YHR042W_misf => YHR042W_misf_G1  (endoplasmic reticulum)

7257. YHR042W_ER no real function3
   YHR042W_misf_G1 => YHR042W_misf_G2  (endoplasmic reticulum)

7258. YHR042W_ER no real function4
   YHR042W_misf_G2 => YHR042W_misf_G3  (endoplasmic reticulum)

7259. YHR042W_GPImisfoldII
   YHR042W_misf_G3 => YHR042W_misf_G4  (endoplasmic reticulum)

7260. YHR042W_Survaliancecplx formation of misfoled protein_Yos9p_Hrd3p_Hrd1p_Usa1p_Der1p
   YHR042W_misf_G4 => YHR042W_misf_G5  (endoplasmic reticulum)

7261. YHR042W_cycle_accumulation
   YHR042W_misf => YHR042W_misf2  (endoplasmic reticulum)

7262. YHR042W cycle accumulation sec acc kar2p complex
   170 H2O + 170 ATP + YHR042W_misf2 => 170 H+ + 170 phosphate + 170 ADP + YHR042W_misfolding_acc  (endoplasmic reticulum)

7263. YHR042W ERAD sec Dsk2p Rad23p Uba1p complex
   YHR042W_misf_G6 => YHR042W_misfolding  (cytoplasm)

7264. YHR042W_degradation_misfolding_c
   YHR042W_misfolding => YHR042W_subunit  (cytoplasm)

7265. r_YHR042W_subunit_degradation
   871 H2O + 871 ATP + YHR042W_subunit => 871 H+ + 871 phosphate + 42 L-glutamate + 13 L-methionine + 46 L-alanine + 22 L-glutamine + 871 ADP + 45 L-aspartate + 41 L-glycine + 21 L-arginine + 43 L-asparagine + 54 L-serine + 4 L-cysteine + 12 L-histidine + 36 L-isoleucine + 35 L-proline + 36 L-threonine + 5 L-tryptophan + 27 L-tyrosine + 62 L-leucine + 44 L-lysine + 35 L-phenylalanine + 48 L-valine  (cytoplasm)

7266. YHR042W_COPII_TransM_ERGL1B_sec_Sec12p_Sar1p_Sec23p_Sec24p_Bet1p_Bos1p_complex Pre budding complex forming for soluble proteins
   H2O + GTP + YHR042W => H+ + phosphate + GDP + YHR042W_COP_coated  (endoplasmic reticulum)

7267. YHR042W Mature
   YHR042W => YHR042W_mature  (Golgi)

7268. YHR043C folding into n
   YHR043C_peptide => YHR043C_folding  (nucleus)

7269. YHR043C Misfolding
   YHR043C_folding => YHR043C_misfolding  (nucleus)

7270. YHR043C Misfolding
   YHR043C_misfolding => YHR043C_subunit  (nucleus)

7271. YHR051W folding into m
   YHR051W_peptide => YHR051W_folding  (mitochondrion)

7272. YHR051W Misfolding
   YHR051W_folding => YHR051W_misfolding  (mitochondrion)

7273. YHR051W Misfolding
   YHR051W_misfolding => YHR051W_subunit  (mitochondrion)

7274. YHR067W folding into m
   YHR067W_peptide => YHR067W_folding  (mitochondrion)

7275. YHR067W Misfolding
   YHR067W_folding => YHR067W_misfolding  (mitochondrion)

7276. YHR067W Misfolding
   YHR067W_misfolding => YHR067W_subunit  (mitochondrion)

7277. YHR072W ERAD misfold sec Kar2p complex
   18 H2O + 18 ATP + YHR072W => 18 H+ + 18 phosphate + 18 ADP + YHR072W_misf  (endoplasmic reticulum)

7278. YHR072W_ERAD2B
   YHR072W_misf => YHR072W_misf_G1  (endoplasmic reticulum)

7279. YHR072W_ER no real function3
   YHR072W_misf_G1 => YHR072W_misf_G2  (endoplasmic reticulum)

7280. YHR072W_ER no real function4
   YHR072W_misf_G2 => YHR072W_misf_G3  (endoplasmic reticulum)

7281. YHR072W_GPImisfoldII
   YHR072W_misf_G3 => YHR072W_misf_G4  (endoplasmic reticulum)

7282. YHR072W_Survaliancecplx formation of misfoled protein_Yos9p_Hrd3p_Hrd1p_Usa1p_Der1p
   YHR072W_misf_G4 => YHR072W_misf_G5  (endoplasmic reticulum)

7283. YHR072W_cycle_accumulation
   YHR072W_misf => YHR072W_misf2  (endoplasmic reticulum)

7284. YHR072W cycle accumulation sec acc kar2p complex
   180 H2O + 180 ATP + YHR072W_misf2 => 180 H+ + 180 phosphate + 180 ADP + YHR072W_misfolding_acc  (endoplasmic reticulum)

7285. YHR072W ERAD sec Dsk2p Rad23p Uba1p complex
   YHR072W_misf_G6 => YHR072W_misfolding  (cytoplasm)

7286. YHR072W_degradation_misfolding_c
   YHR072W_misfolding => YHR072W_subunit  (cytoplasm)

7287. r_YHR072W_subunit_degradation
   950 H2O + 950 ATP + YHR072W_subunit => 950 H+ + 950 phosphate + 51 L-glutamate + 16 L-methionine + 45 L-alanine + 21 L-glutamine + 950 ADP + 30 L-aspartate + 48 L-glycine + 31 L-arginine + 28 L-asparagine + 51 L-serine + 15 L-cysteine + 20 L-histidine + 42 L-isoleucine + 41 L-proline + 43 L-threonine + 17 L-tryptophan + 40 L-tyrosine + 66 L-leucine + 41 L-lysine + 42 L-phenylalanine + 44 L-valine  (cytoplasm)

7288. YHR072W_s_COPII_normal_ERGL1A_sec_Sec12p_Sar1p_Sec23p_Sec24p_Erv29p_Bet1p_Bos1p_complex Pre budding complex forming for soluble proteins
   H2O + GTP + YHR072W => H+ + phosphate + GDP + YHR072W_COP_coated  (endoplasmic reticulum)

7289. YHR072W Mature
   YHR072W => YHR072W_mature  (Golgi)

7290. YHR072W_mature_GLER3_final demand
   YHR072W_mature => YHR072W_folding  (endoplasmic reticulum)

7291. YHR074W folding into n
   YHR074W_peptide => YHR074W_folding  (nucleus)

7292. YHR074W Misfolding
   YHR074W_folding => YHR074W_misfolding  (nucleus)

7293. YHR074W Misfolding
   YHR074W_misfolding => YHR074W_subunit  (nucleus)

7294. YHR079C_degradation_misfolding_c
   YHR079C_misfolding => YHR079C_subunit  (cytoplasm)

7295. r_YHR079C_subunit_degradation
   1426 H2O + 1426 ATP + YHR079C_subunit => 1426 H+ + 1426 phosphate + 72 L-glutamate + 25 L-methionine + 40 L-alanine + 33 L-glutamine + 1426 ADP + 72 L-aspartate + 54 L-glycine + 57 L-arginine + 68 L-asparagine + 114 L-serine + 13 L-cysteine + 25 L-histidine + 80 L-isoleucine + 54 L-proline + 48 L-threonine + 8 L-tryptophan + 39 L-tyrosine + 118 L-leucine + 72 L-lysine + 51 L-phenylalanine + 55 L-valine  (cytoplasm)

7296. YHR079C M8 GLNG Golgi N linked glycosylation I sec ManI complex
   12 H2O + YHR079C_M8 => 12 D-mannose + YHR079C_M8_M5  (Golgi)

7297. YHR079C M8 GLNG Golgi N linked glycosylation II sec ManII complex
   4 H2O + YHR079C_M8_M5 => 4 D-mannose + YHR079C_M8_M3  (Golgi)

7298. YHR079C M8 GLNG Golgi N linked glycosylation III sec GnTI complex
   4 UDP-N-acetyl-alpha-D-glucosamine + YHR079C_M8_M3 => 4 H+ + 4 UDP + YHR079C_M8_GNG_M3GNA3  (Golgi)

7299. YHR079C M8 GLNG Golgi N linked glycosylation II sec GnTII complex
   4 UDP-N-acetyl-alpha-D-glucosamine + YHR079C_M8_GNG_M3GNA3 => 4 H+ + 4 UDP + YHR079C_M8_GNG_M3GNA4  (Golgi)

7300. YHR079C M8 GLNG Golgi N linked glycosylation II sec GalT complex
   8 UDP-D-galactose + YHR079C_M8_GNG_M3GNA4 => 8 UDP + YHR079C_M8_GNG_M3GNA4G2  (Golgi)

7301. YHR079C M8 GLNG Golgi N linked glycosylation II sec SiaT complex
   8 CMP-N-acetylneuraminate + YHR079C_M8_GNG_M3GNA4G2 => 8 CMP + YHR079C_M8_GNG_M3GNA4G2S2  (Golgi)

7302. YHR079C_M8_GNG_M3GNA4G2S2 Mature
   YHR079C_M8_GNG_M3GNA4G2S2 => YHR079C_M8_GNG_M3GNA4G2S2_mature  (Golgi)

7303. YHR091C folding into m
   YHR091C_peptide => YHR091C_folding  (mitochondrion)

7304. YHR091C Misfolding
   YHR091C_folding => YHR091C_misfolding  (mitochondrion)

7305. YHR091C Misfolding
   YHR091C_misfolding => YHR091C_subunit  (mitochondrion)

7306. YHR092C_degradation_misfolding_c
   YHR092C_misfolding => YHR092C_subunit  (cytoplasm)

7307. r_YHR092C_subunit_degradation
   748 H2O + 748 ATP + YHR092C_subunit => 748 H+ + 748 phosphate + 28 L-glutamate + 21 L-methionine + 41 L-alanine + 14 L-glutamine + 748 ADP + 21 L-aspartate + 53 L-glycine + 18 L-arginine + 22 L-asparagine + 40 L-serine + 13 L-cysteine + 5 L-histidine + 43 L-isoleucine + 22 L-proline + 36 L-threonine + 13 L-tryptophan + 26 L-tyrosine + 39 L-leucine + 29 L-lysine + 42 L-phenylalanine + 51 L-valine  (cytoplasm)

7308. YHR092C M8 GLNG Golgi N linked glycosylation I sec ManI complex
   3 H2O + YHR092C_M8 => 3 D-mannose + YHR092C_M8_M5  (Golgi)

7309. YHR092C M8 GLNG Golgi N linked glycosylation II sec ManII complex
   H2O + YHR092C_M8_M5 => D-mannose + YHR092C_M8_M3  (Golgi)

7310. YHR092C M8 GLNG Golgi N linked glycosylation III sec GnTI complex
   UDP-N-acetyl-alpha-D-glucosamine + YHR092C_M8_M3 => H+ + UDP + YHR092C_M8_GNG_M3GNA3  (Golgi)

7311. YHR092C M8 GLNG Golgi N linked glycosylation II sec GnTII complex
   UDP-N-acetyl-alpha-D-glucosamine + YHR092C_M8_GNG_M3GNA3 => H+ + UDP + YHR092C_M8_GNG_M3GNA4  (Golgi)

7312. YHR092C M8 GLNG Golgi N linked glycosylation II sec GalT complex
   2 UDP-D-galactose + YHR092C_M8_GNG_M3GNA4 => 2 UDP + YHR092C_M8_GNG_M3GNA4G2  (Golgi)

7313. YHR092C M8 GLNG Golgi N linked glycosylation II sec SiaT complex
   2 CMP-N-acetylneuraminate + YHR092C_M8_GNG_M3GNA4G2 => 2 CMP + YHR092C_M8_GNG_M3GNA4G2S2  (Golgi)

7314. YHR092C_M8_GNG_M3GNA4G2S2 Mature
   YHR092C_M8_GNG_M3GNA4G2S2 => YHR092C_M8_GNG_M3GNA4G2S2_mature  (Golgi)

7315. YHR094C_degradation_misfolding_c
   YHR094C_misfolding => YHR094C_subunit  (cytoplasm)

7316. r_YHR094C_subunit_degradation
   741 H2O + 741 ATP + YHR094C_subunit => 741 H+ + 741 phosphate + 22 L-glutamate + 25 L-methionine + 37 L-alanine + 17 L-glutamine + 741 ADP + 18 L-aspartate + 54 L-glycine + 21 L-arginine + 22 L-asparagine + 48 L-serine + 18 L-cysteine + 6 L-histidine + 42 L-isoleucine + 24 L-proline + 29 L-threonine + 12 L-tryptophan + 29 L-tyrosine + 35 L-leucine + 20 L-lysine + 42 L-phenylalanine + 50 L-valine  (cytoplasm)

7317. YHR094C M8 GLNG Golgi N linked glycosylation I sec ManI complex
   3 H2O + YHR094C_M8 => 3 D-mannose + YHR094C_M8_M5  (Golgi)

7318. YHR094C M8 GLNG Golgi N linked glycosylation II sec ManII complex
   H2O + YHR094C_M8_M5 => D-mannose + YHR094C_M8_M3  (Golgi)

7319. YHR094C M8 GLNG Golgi N linked glycosylation III sec GnTI complex
   UDP-N-acetyl-alpha-D-glucosamine + YHR094C_M8_M3 => H+ + UDP + YHR094C_M8_GNG_M3GNA3  (Golgi)

7320. YHR094C M8 GLNG Golgi N linked glycosylation II sec GnTII complex
   UDP-N-acetyl-alpha-D-glucosamine + YHR094C_M8_GNG_M3GNA3 => H+ + UDP + YHR094C_M8_GNG_M3GNA4  (Golgi)

7321. YHR094C M8 GLNG Golgi N linked glycosylation II sec GalT complex
   2 UDP-D-galactose + YHR094C_M8_GNG_M3GNA4 => 2 UDP + YHR094C_M8_GNG_M3GNA4G2  (Golgi)

7322. YHR094C M8 GLNG Golgi N linked glycosylation II sec SiaT complex
   2 CMP-N-acetylneuraminate + YHR094C_M8_GNG_M3GNA4G2 => 2 CMP + YHR094C_M8_GNG_M3GNA4G2S2  (Golgi)

7323. YHR094C_M8_GNG_M3GNA4G2S2 Mature
   YHR094C_M8_GNG_M3GNA4G2S2 => YHR094C_M8_GNG_M3GNA4G2S2_mature  (Golgi)

7324. YHR096C_degradation_misfolding_c
   YHR096C_misfolding => YHR096C_subunit  (cytoplasm)

7325. r_YHR096C_subunit_degradation
   769 H2O + 769 ATP + YHR096C_subunit => 769 H+ + 769 phosphate + 31 L-glutamate + 22 L-methionine + 32 L-alanine + 18 L-glutamine + 769 ADP + 18 L-aspartate + 53 L-glycine + 26 L-arginine + 24 L-asparagine + 49 L-serine + 15 L-cysteine + 2 L-histidine + 39 L-isoleucine + 23 L-proline + 41 L-threonine + 12 L-tryptophan + 30 L-tyrosine + 45 L-leucine + 25 L-lysine + 41 L-phenylalanine + 47 L-valine  (cytoplasm)

7326. YHR096C M8 GLNG Golgi N linked glycosylation I sec ManI complex
   6 H2O + YHR096C_M8 => 6 D-mannose + YHR096C_M8_M5  (Golgi)

7327. YHR096C M8 GLNG Golgi N linked glycosylation II sec ManII complex
   2 H2O + YHR096C_M8_M5 => 2 D-mannose + YHR096C_M8_M3  (Golgi)

7328. YHR096C M8 GLNG Golgi N linked glycosylation III sec GnTI complex
   2 UDP-N-acetyl-alpha-D-glucosamine + YHR096C_M8_M3 => 2 H+ + 2 UDP + YHR096C_M8_GNG_M3GNA3  (Golgi)

7329. YHR096C M8 GLNG Golgi N linked glycosylation II sec GnTII complex
   2 UDP-N-acetyl-alpha-D-glucosamine + YHR096C_M8_GNG_M3GNA3 => 2 H+ + 2 UDP + YHR096C_M8_GNG_M3GNA4  (Golgi)

7330. YHR096C M8 GLNG Golgi N linked glycosylation II sec GalT complex
   4 UDP-D-galactose + YHR096C_M8_GNG_M3GNA4 => 4 UDP + YHR096C_M8_GNG_M3GNA4G2  (Golgi)

7331. YHR096C M8 GLNG Golgi N linked glycosylation II sec SiaT complex
   4 CMP-N-acetylneuraminate + YHR096C_M8_GNG_M3GNA4G2 => 4 CMP + YHR096C_M8_GNG_M3GNA4G2S2  (Golgi)

7332. YHR096C_M8_GNG_M3GNA4G2S2 Mature
   YHR096C_M8_GNG_M3GNA4G2S2 => YHR096C_M8_GNG_M3GNA4G2S2_mature  (Golgi)

7333. YHR100C folding into m
   YHR100C_peptide => YHR100C_folding  (mitochondrion)

7334. YHR100C Misfolding
   YHR100C_folding => YHR100C_misfolding  (mitochondrion)

7335. YHR100C Misfolding
   YHR100C_misfolding => YHR100C_subunit  (mitochondrion)

7336. YHR106W_DSB_PDI_BIP_NEFS_complex Formation of folding complex with Kar2ATP and disulfide bond formation
   8.575 H2O + 8.575 ATP + YHR106W => 8.575 H+ + 8.575 phosphate + 8.575 ADP + YHR106W_Kar2ATPcplx  (endoplasmic reticulum)

7337. YHR106W DSB ERAD sec Dsk2p Rad23p Uba1p complex
   YHR106W_DSB_misf_G6 => YHR106W_misfolding  (cytoplasm)

7338. YHR106W_degradation_misfolding_c
   YHR106W_misfolding => YHR106W_subunit  (cytoplasm)

7339. r_YHR106W_subunit_degradation
   444 H2O + 444 ATP + YHR106W_subunit => 444 H+ + 444 phosphate + 24 L-glutamate + 11 L-methionine + 35 L-alanine + 9 L-glutamine + 444 ADP + 14 L-aspartate + 28 L-glycine + 16 L-arginine + 14 L-asparagine + 26 L-serine + 4 L-cysteine + 7 L-histidine + 26 L-isoleucine + 14 L-proline + 24 L-threonine + 2 L-tryptophan + 9 L-tyrosine + 23 L-leucine + 20 L-lysine + 14 L-phenylalanine + 23 L-valine  (cytoplasm)

7340. YHR106W_DSB Mature
   YHR106W_DSB => YHR106W_DSB_mature  (Golgi)

7341. YHR119W folding into n
   YHR119W_peptide => YHR119W_folding  (nucleus)

7342. YHR119W Misfolding
   YHR119W_folding => YHR119W_misfolding  (nucleus)

7343. YHR119W Misfolding
   YHR119W_misfolding => YHR119W_subunit  (nucleus)

7344. YHR123W ERAD misfold sec Kar2p complex
   10 H2O + 10 ATP + YHR123W => 10 H+ + 10 phosphate + 10 ADP + YHR123W_misf  (endoplasmic reticulum)

7345. YHR123W_ERAD2B
   YHR123W_misf => YHR123W_misf_G1  (endoplasmic reticulum)

7346. YHR123W_ER no real function3
   YHR123W_misf_G1 => YHR123W_misf_G2  (endoplasmic reticulum)

7347. YHR123W_ER no real function4
   YHR123W_misf_G2 => YHR123W_misf_G3  (endoplasmic reticulum)

7348. YHR123W_GPImisfoldII
   YHR123W_misf_G3 => YHR123W_misf_G4  (endoplasmic reticulum)

7349. YHR123W_Survaliancecplx formation of misfoled protein_Yos9p_Hrd3p_Hrd1p_Usa1p_Der1p
   YHR123W_misf_G4 => YHR123W_misf_G5  (endoplasmic reticulum)

7350. YHR123W_cycle_accumulation
   YHR123W_misf => YHR123W_misf2  (endoplasmic reticulum)

7351. YHR123W cycle accumulation sec acc kar2p complex
   100 H2O + 100 ATP + YHR123W_misf2 => 100 H+ + 100 phosphate + 100 ADP + YHR123W_misfolding_acc  (endoplasmic reticulum)

7352. YHR123W ERAD sec Dsk2p Rad23p Uba1p complex
   YHR123W_misf_G6 => YHR123W_misfolding  (cytoplasm)

7353. YHR123W_degradation_misfolding_c
   YHR123W_misfolding => YHR123W_subunit  (cytoplasm)

7354. r_YHR123W_subunit_degradation
   508 H2O + 508 ATP + YHR123W_subunit => 508 H+ + 508 phosphate + 12 L-glutamate + 12 L-methionine + 19 L-alanine + 11 L-glutamine + 508 ADP + 16 L-aspartate + 23 L-glycine + 9 L-arginine + 17 L-asparagine + 35 L-serine + 6 L-cysteine + 10 L-histidine + 36 L-isoleucine + 13 L-proline + 26 L-threonine + 8 L-tryptophan + 22 L-tyrosine + 44 L-leucine + 14 L-lysine + 33 L-phenylalanine + 26 L-valine  (cytoplasm)

7355. YHR123W_COPII_TransM_ERGL1B_sec_Sec12p_Sar1p_Sec23p_Sec24p_Bet1p_Bos1p_complex Pre budding complex forming for soluble proteins
   H2O + GTP + YHR123W => H+ + phosphate + GDP + YHR123W_COP_coated  (endoplasmic reticulum)

7356. YHR123W Mature
   YHR123W => YHR123W_mature  (Golgi)

7357. YHR162W folding into m
   YHR162W_peptide => YHR162W_folding  (mitochondrion)

7358. YHR162W Misfolding
   YHR162W_folding => YHR162W_misfolding  (mitochondrion)

7359. YHR162W Misfolding
   YHR162W_misfolding => YHR162W_subunit  (mitochondrion)

7360. YHR190W ERAD misfold sec Kar2p complex
   11 H2O + 11 ATP + YHR190W => 11 H+ + 11 phosphate + 11 ADP + YHR190W_misf  (endoplasmic reticulum)

7361. YHR190W_ERAD2B
   YHR190W_misf => YHR190W_misf_G1  (endoplasmic reticulum)

7362. YHR190W_ER no real function3
   YHR190W_misf_G1 => YHR190W_misf_G2  (endoplasmic reticulum)

7363. YHR190W_ER no real function4
   YHR190W_misf_G2 => YHR190W_misf_G3  (endoplasmic reticulum)

7364. YHR190W_GPImisfoldII
   YHR190W_misf_G3 => YHR190W_misf_G4  (endoplasmic reticulum)

7365. YHR190W sec Cue1p Ubc6p Ubc7p Hrd1p Hrd3p Der1p complex
   YHR190W_misf_G4 => YHR190W_misf_G5  (endoplasmic reticulum)

7366. YHR190W_ERADM2_sec_Cue1p_Ubc6p_Ubc7p_Doa10p_complex
   YHR190W_misf_G4 => YHR190W_misf_G5  (endoplasmic reticulum)

7367. YHR190W_cycle_accumulation
   YHR190W_misf => YHR190W_misf2  (endoplasmic reticulum)

7368. YHR190W cycle accumulation sec acc kar2p complex
   110 H2O + 110 ATP + YHR190W_misf2 => 110 H+ + 110 phosphate + 110 ADP + YHR190W_misfolding_acc  (endoplasmic reticulum)

7369. YHR190W ERAD sec Dsk2p Rad23p Uba1p complex
   YHR190W_misf_G6 => YHR190W_misfolding  (cytoplasm)

7370. YHR190W_degradation_misfolding_c
   YHR190W_misfolding => YHR190W_subunit  (cytoplasm)

7371. r_YHR190W_subunit_degradation
   577 H2O + 577 ATP + YHR190W_subunit => 577 H+ + 577 phosphate + 33 L-glutamate + 12 L-methionine + 21 L-alanine + 18 L-glutamine + 577 ADP + 27 L-aspartate + 16 L-glycine + 18 L-arginine + 22 L-asparagine + 21 L-serine + 8 L-cysteine + 14 L-histidine + 32 L-isoleucine + 16 L-proline + 20 L-threonine + 3 L-tryptophan + 23 L-tyrosine + 64 L-leucine + 29 L-lysine + 22 L-phenylalanine + 26 L-valine  (cytoplasm)

7372. YHR190W_COPII_TransM_ERGL1B_sec_Sec12p_Sar1p_Sec23p_Sec24p_Bet1p_Bos1p_complex Pre budding complex forming for soluble proteins
   H2O + GTP + YHR190W => H+ + phosphate + GDP + YHR190W_COP_coated  (endoplasmic reticulum)

7373. YHR190W Mature
   YHR190W => YHR190W_mature  (Golgi)

7374. YHR208W folding into m
   YHR208W_peptide => YHR208W_folding  (mitochondrion)

7375. YHR208W Misfolding
   YHR208W_folding => YHR208W_misfolding  (mitochondrion)

7376. YHR208W Misfolding
   YHR208W_misfolding => YHR208W_subunit  (mitochondrion)

7377. YHR215W_degradation_misfolding_c
   YHR215W_misfolding => YHR215W_subunit  (cytoplasm)

7378. r_YHR215W_subunit_degradation
   585 H2O + 585 ATP + YHR215W_subunit => 585 H+ + 585 phosphate + 24 L-glutamate + 8 L-methionine + 25 L-alanine + 16 L-glutamine + 585 ADP + 33 L-aspartate + 30 L-glycine + 15 L-arginine + 32 L-asparagine + 36 L-serine + 9 L-cysteine + 9 L-histidine + 22 L-isoleucine + 13 L-proline + 37 L-threonine + 7 L-tryptophan + 27 L-tyrosine + 32 L-leucine + 24 L-lysine + 26 L-phenylalanine + 26 L-valine  (cytoplasm)

7379. YHR215W M8 GLNG Golgi N linked glycosylation I sec ManI complex
   30 H2O + YHR215W_M8 => 30 D-mannose + YHR215W_M8_M5  (Golgi)

7380. YHR215W M8 GLNG Golgi N linked glycosylation II sec ManII complex
   10 H2O + YHR215W_M8_M5 => 10 D-mannose + YHR215W_M8_M3  (Golgi)

7381. YHR215W M8 GLNG Golgi N linked glycosylation III sec GnTI complex
   10 UDP-N-acetyl-alpha-D-glucosamine + YHR215W_M8_M3 => 10 H+ + 10 UDP + YHR215W_M8_GNG_M3GNA3  (Golgi)

7382. YHR215W M8 GLNG Golgi N linked glycosylation II sec GnTII complex
   10 UDP-N-acetyl-alpha-D-glucosamine + YHR215W_M8_GNG_M3GNA3 => 10 H+ + 10 UDP + YHR215W_M8_GNG_M3GNA4  (Golgi)

7383. YHR215W M8 GLNG Golgi N linked glycosylation II sec GalT complex
   20 UDP-D-galactose + YHR215W_M8_GNG_M3GNA4 => 20 UDP + YHR215W_M8_GNG_M3GNA4G2  (Golgi)

7384. YHR215W M8 GLNG Golgi N linked glycosylation II sec SiaT complex
   20 CMP-N-acetylneuraminate + YHR215W_M8_GNG_M3GNA4G2 => 20 CMP + YHR215W_M8_GNG_M3GNA4G2S2  (Golgi)

7385. YHR215W_M8_GNG_M3GNA4G2S2 Mature
   YHR215W_M8_GNG_M3GNA4G2S2 => YHR215W_M8_GNG_M3GNA4G2S2_mature  (Golgi)

7386. YIL006W folding into m
   YIL006W_peptide => YIL006W_folding  (mitochondrion)

7387. YIL006W Misfolding
   YIL006W_folding => YIL006W_misfolding  (mitochondrion)

7388. YIL006W Misfolding
   YIL006W_misfolding => YIL006W_subunit  (mitochondrion)

7389. YIL009W ERAD misfold sec Kar2p complex
   17 H2O + 17 ATP + YIL009W => 17 H+ + 17 phosphate + 17 ADP + YIL009W_misf  (endoplasmic reticulum)

7390. YIL009W_ERAD2B
   YIL009W_misf => YIL009W_misf_G1  (endoplasmic reticulum)

7391. YIL009W_ER no real function3
   YIL009W_misf_G1 => YIL009W_misf_G2  (endoplasmic reticulum)

7392. YIL009W_ER no real function4
   YIL009W_misf_G2 => YIL009W_misf_G3  (endoplasmic reticulum)

7393. YIL009W_GPImisfoldII
   YIL009W_misf_G3 => YIL009W_misf_G4  (endoplasmic reticulum)

7394. YIL009W_Survaliancecplx formation of misfoled protein_Yos9p_Hrd3p_Hrd1p_Usa1p_Der1p
   YIL009W_misf_G4 => YIL009W_misf_G5  (endoplasmic reticulum)

7395. YIL009W_cycle_accumulation
   YIL009W_misf => YIL009W_misf2  (endoplasmic reticulum)

7396. YIL009W cycle accumulation sec acc kar2p complex
   170 H2O + 170 ATP + YIL009W_misf2 => 170 H+ + 170 phosphate + 170 ADP + YIL009W_misfolding_acc  (endoplasmic reticulum)

7397. YIL009W ERAD sec Dsk2p Rad23p Uba1p complex
   YIL009W_misf_G6 => YIL009W_misfolding  (cytoplasm)

7398. YIL009W_degradation_misfolding_c
   YIL009W_misfolding => YIL009W_subunit  (cytoplasm)

7399. r_YIL009W_subunit_degradation
   902 H2O + 902 ATP + YIL009W_subunit => 902 H+ + 902 phosphate + 49 L-glutamate + 19 L-methionine + 45 L-alanine + 13 L-glutamine + 902 ADP + 29 L-aspartate + 51 L-glycine + 28 L-arginine + 29 L-asparagine + 44 L-serine + 10 L-cysteine + 16 L-histidine + 56 L-isoleucine + 28 L-proline + 34 L-threonine + 11 L-tryptophan + 27 L-tyrosine + 52 L-leucine + 67 L-lysine + 28 L-phenylalanine + 59 L-valine  (cytoplasm)

7400. YIL009W_s_COPII_normal_ERGL1A_sec_Sec12p_Sar1p_Sec23p_Sec24p_Erv29p_Bet1p_Bos1p_complex Pre budding complex forming for soluble proteins
   H2O + GTP + YIL009W => H+ + phosphate + GDP + YIL009W_COP_coated  (endoplasmic reticulum)

7401. YIL009W Mature
   YIL009W => YIL009W_mature  (Golgi)

7402. YIL010W_DSB_PDI_BIP_NEFS_complex Formation of folding complex with Kar2ATP and disulfide bond formation
   5.4 H2O + 5.4 ATP + YIL010W => 5.4 H+ + 5.4 phosphate + 5.4 ADP + YIL010W_Kar2ATPcplx  (endoplasmic reticulum)

7403. YIL010W DSB ERAD sec Dsk2p Rad23p Uba1p complex
   YIL010W_DSB_misf_G6 => YIL010W_misfolding  (cytoplasm)

7404. YIL010W_degradation_misfolding_c
   YIL010W_misfolding => YIL010W_subunit  (cytoplasm)

7405. r_YIL010W_subunit_degradation
   279 H2O + 279 ATP + YIL010W_subunit => 279 H+ + 279 phosphate + 19 L-glutamate + 3 L-methionine + 14 L-alanine + 7 L-glutamine + 279 ADP + 10 L-aspartate + 10 L-glycine + 12 L-arginine + 11 L-asparagine + 20 L-serine + 2 L-cysteine + 3 L-histidine + 12 L-isoleucine + 12 L-proline + 8 L-threonine + 4 L-tyrosine + 18 L-leucine + 25 L-lysine + 10 L-phenylalanine + 16 L-valine  (cytoplasm)

7406. YIL010W_DSB Mature
   YIL010W_DSB => YIL010W_DSB_mature  (Golgi)

7407. YIL013C_degradation_misfolding_c
   YIL013C_misfolding => YIL013C_subunit  (cytoplasm)

7408. r_YIL013C_subunit_degradation
   1834 H2O + 1834 ATP + YIL013C_subunit => 1834 H+ + 1834 phosphate + 69 L-glutamate + 33 L-methionine + 80 L-alanine + 51 L-glutamine + 1834 ADP + 67 L-aspartate + 69 L-glycine + 50 L-arginine + 71 L-asparagine + 124 L-serine + 33 L-cysteine + 35 L-histidine + 98 L-isoleucine + 52 L-proline + 86 L-threonine + 20 L-tryptophan + 65 L-tyrosine + 143 L-leucine + 76 L-lysine + 98 L-phenylalanine + 92 L-valine  (cytoplasm)

7409. YIL013C M8 GLNG Golgi N linked glycosylation I sec ManI complex
   12 H2O + YIL013C_M8 => 12 D-mannose + YIL013C_M8_M5  (Golgi)

7410. YIL013C M8 GLNG Golgi N linked glycosylation II sec ManII complex
   4 H2O + YIL013C_M8_M5 => 4 D-mannose + YIL013C_M8_M3  (Golgi)

7411. YIL013C M8 GLNG Golgi N linked glycosylation III sec GnTI complex
   4 UDP-N-acetyl-alpha-D-glucosamine + YIL013C_M8_M3 => 4 H+ + 4 UDP + YIL013C_M8_GNG_M3GNA3  (Golgi)

7412. YIL013C M8 GLNG Golgi N linked glycosylation II sec GnTII complex
   4 UDP-N-acetyl-alpha-D-glucosamine + YIL013C_M8_GNG_M3GNA3 => 4 H+ + 4 UDP + YIL013C_M8_GNG_M3GNA4  (Golgi)

7413. YIL013C M8 GLNG Golgi N linked glycosylation II sec GalT complex
   8 UDP-D-galactose + YIL013C_M8_GNG_M3GNA4 => 8 UDP + YIL013C_M8_GNG_M3GNA4G2  (Golgi)

7414. YIL013C M8 GLNG Golgi N linked glycosylation II sec SiaT complex
   8 CMP-N-acetylneuraminate + YIL013C_M8_GNG_M3GNA4G2 => 8 CMP + YIL013C_M8_GNG_M3GNA4G2S2  (Golgi)

7415. YIL013C_M8_GNG_M3GNA4G2S2 Mature
   YIL013C_M8_GNG_M3GNA4G2S2 => YIL013C_M8_GNG_M3GNA4G2S2_mature  (Golgi)

7416. YIL023C_degradation_misfolding_c
   YIL023C_misfolding => YIL023C_subunit  (cytoplasm)

7417. r_YIL023C_subunit_degradation
   422 H2O + 422 ATP + YIL023C_subunit => 422 H+ + 422 phosphate + 11 L-glutamate + 10 L-methionine + 27 L-alanine + 11 L-glutamine + 422 ADP + 11 L-aspartate + 24 L-glycine + 7 L-arginine + 12 L-asparagine + 35 L-serine + 3 L-cysteine + 18 L-histidine + 27 L-isoleucine + 10 L-proline + 21 L-threonine + 2 L-tryptophan + 5 L-tyrosine + 38 L-leucine + 10 L-lysine + 22 L-phenylalanine + 22 L-valine  (cytoplasm)

7418. YIL023C M8 GLNG Golgi N linked glycosylation I sec ManI complex
   9 H2O + YIL023C_M8 => 9 D-mannose + YIL023C_M8_M5  (Golgi)

7419. YIL023C M8 GLNG Golgi N linked glycosylation II sec ManII complex
   3 H2O + YIL023C_M8_M5 => 3 D-mannose + YIL023C_M8_M3  (Golgi)

7420. YIL023C M8 GLNG Golgi N linked glycosylation III sec GnTI complex
   3 UDP-N-acetyl-alpha-D-glucosamine + YIL023C_M8_M3 => 3 H+ + 3 UDP + YIL023C_M8_GNG_M3GNA3  (Golgi)

7421. YIL023C M8 GLNG Golgi N linked glycosylation II sec GnTII complex
   3 UDP-N-acetyl-alpha-D-glucosamine + YIL023C_M8_GNG_M3GNA3 => 3 H+ + 3 UDP + YIL023C_M8_GNG_M3GNA4  (Golgi)

7422. YIL023C M8 GLNG Golgi N linked glycosylation II sec GalT complex
   6 UDP-D-galactose + YIL023C_M8_GNG_M3GNA4 => 6 UDP + YIL023C_M8_GNG_M3GNA4G2  (Golgi)

7423. YIL023C M8 GLNG Golgi N linked glycosylation II sec SiaT complex
   6 CMP-N-acetylneuraminate + YIL023C_M8_GNG_M3GNA4G2 => 6 CMP + YIL023C_M8_GNG_M3GNA4G2S2  (Golgi)

7424. YIL023C_M8_GNG_M3GNA4G2S2 Mature
   YIL023C_M8_GNG_M3GNA4G2S2 => YIL023C_M8_GNG_M3GNA4G2S2_mature  (Golgi)

7425. YIL043C ERAD misfold sec Kar2p complex
   7 H2O + 7 ATP + YIL043C => 7 H+ + 7 phosphate + 7 ADP + YIL043C_misf  (endoplasmic reticulum)

7426. YIL043C_ERAD2B
   YIL043C_misf => YIL043C_misf_G1  (endoplasmic reticulum)

7427. YIL043C_ER no real function3
   YIL043C_misf_G1 => YIL043C_misf_G2  (endoplasmic reticulum)

7428. YIL043C_ER no real function4
   YIL043C_misf_G2 => YIL043C_misf_G3  (endoplasmic reticulum)

7429. YIL043C_GPImisfoldII
   YIL043C_misf_G3 => YIL043C_misf_G4  (endoplasmic reticulum)

7430. YIL043C sec Cue1p Ubc6p Ubc7p Hrd1p Hrd3p Der1p complex
   YIL043C_misf_G4 => YIL043C_misf_G5  (endoplasmic reticulum)

7431. YIL043C_ERADM2_sec_Cue1p_Ubc6p_Ubc7p_Doa10p_complex
   YIL043C_misf_G4 => YIL043C_misf_G5  (endoplasmic reticulum)

7432. YIL043C_cycle_accumulation
   YIL043C_misf => YIL043C_misf2  (endoplasmic reticulum)

7433. YIL043C cycle accumulation sec acc kar2p complex
   70 H2O + 70 ATP + YIL043C_misf2 => 70 H+ + 70 phosphate + 70 ADP + YIL043C_misfolding_acc  (endoplasmic reticulum)

7434. YIL043C ERAD sec Dsk2p Rad23p Uba1p complex
   YIL043C_misf_G6 => YIL043C_misfolding  (cytoplasm)

7435. YIL043C_degradation_misfolding_c
   YIL043C_misfolding => YIL043C_subunit  (cytoplasm)

7436. r_YIL043C_subunit_degradation
   341 H2O + 341 ATP + YIL043C_subunit => 341 H+ + 341 phosphate + 11 L-glutamate + 11 L-methionine + 12 L-alanine + 7 L-glutamine + 341 ADP + 18 L-aspartate + 22 L-glycine + 10 L-arginine + 10 L-asparagine + 15 L-serine + 2 L-cysteine + 8 L-histidine + 22 L-isoleucine + 17 L-proline + 16 L-threonine + L-tryptophan + 9 L-tyrosine + 21 L-leucine + 23 L-lysine + 10 L-phenylalanine + 19 L-valine  (cytoplasm)

7437. YIL043C_COPII_TransM_ERGL1B_sec_Sec12p_Sar1p_Sec23p_Sec24p_Bet1p_Bos1p_complex Pre budding complex forming for soluble proteins
   H2O + GTP + YIL043C => H+ + phosphate + GDP + YIL043C_COP_coated  (endoplasmic reticulum)

7438. YIL043C Mature
   YIL043C => YIL043C_mature  (Golgi)

7439. YIL048W ERAD misfold sec Kar2p complex
   29 H2O + 29 ATP + YIL048W => 29 H+ + 29 phosphate + 29 ADP + YIL048W_misf  (endoplasmic reticulum)

7440. YIL048W_ERAD2B
   YIL048W_misf => YIL048W_misf_G1  (endoplasmic reticulum)

7441. YIL048W_ER no real function3
   YIL048W_misf_G1 => YIL048W_misf_G2  (endoplasmic reticulum)

7442. YIL048W_ER no real function4
   YIL048W_misf_G2 => YIL048W_misf_G3  (endoplasmic reticulum)

7443. YIL048W_GPImisfoldII
   YIL048W_misf_G3 => YIL048W_misf_G4  (endoplasmic reticulum)

7444. YIL048W sec Cue1p Ubc6p Ubc7p Hrd1p Hrd3p Der1p complex
   YIL048W_misf_G4 => YIL048W_misf_G5  (endoplasmic reticulum)

7445. YIL048W_ERADM2_sec_Cue1p_Ubc6p_Ubc7p_Doa10p_complex
   YIL048W_misf_G4 => YIL048W_misf_G5  (endoplasmic reticulum)

7446. YIL048W_cycle_accumulation
   YIL048W_misf => YIL048W_misf2  (endoplasmic reticulum)

7447. YIL048W cycle accumulation sec acc kar2p complex
   290 H2O + 290 ATP + YIL048W_misf2 => 290 H+ + 290 phosphate + 290 ADP + YIL048W_misfolding_acc  (endoplasmic reticulum)

7448. YIL048W ERAD sec Dsk2p Rad23p Uba1p complex
   YIL048W_misf_G6 => YIL048W_misfolding  (cytoplasm)

7449. YIL048W_degradation_misfolding_c
   YIL048W_misfolding => YIL048W_subunit  (cytoplasm)

7450. r_YIL048W_subunit_degradation
   1496 H2O + 1496 ATP + YIL048W_subunit => 1496 H+ + 1496 phosphate + 60 L-glutamate + 26 L-methionine + 65 L-alanine + 41 L-glutamine + 1496 ADP + 73 L-aspartate + 47 L-glycine + 49 L-arginine + 60 L-asparagine + 104 L-serine + 17 L-cysteine + 29 L-histidine + 79 L-isoleucine + 37 L-proline + 79 L-threonine + 12 L-tryptophan + 44 L-tyrosine + 129 L-leucine + 68 L-lysine + 52 L-phenylalanine + 81 L-valine  (cytoplasm)

7451. YIL048W_COPII_TransM_ERGL1B_sec_Sec12p_Sar1p_Sec23p_Sec24p_Bet1p_Bos1p_complex Pre budding complex forming for soluble proteins
   H2O + GTP + YIL048W => H+ + phosphate + GDP + YIL048W_COP_coated  (endoplasmic reticulum)

7452. YIL048W Mature
   YIL048W => YIL048W_mature  (Golgi)

7453. YIL066C_DSB_PDI_BIP_NEFS_complex Formation of folding complex with Kar2ATP and disulfide bond formation
   21.75 H2O + 21.75 ATP + YIL066C => 21.75 H+ + 21.75 phosphate + 21.75 ADP + YIL066C_Kar2ATPcplx  (endoplasmic reticulum)

7454. YIL066C DSB ERAD sec Dsk2p Rad23p Uba1p complex
   YIL066C_DSB_misf_G6 => YIL066C_misfolding  (cytoplasm)

7455. YIL066C_degradation_misfolding_c
   YIL066C_misfolding => YIL066C_subunit  (cytoplasm)

7456. r_YIL066C_subunit_degradation
   1129 H2O + 1129 ATP + YIL066C_subunit => 1129 H+ + 1129 phosphate + 58 L-glutamate + 27 L-methionine + 70 L-alanine + 34 L-glutamine + 1129 ADP + 49 L-aspartate + 48 L-glycine + 39 L-arginine + 41 L-asparagine + 66 L-serine + 13 L-cysteine + 19 L-histidine + 58 L-isoleucine + 41 L-proline + 61 L-threonine + 12 L-tryptophan + 37 L-tyrosine + 67 L-leucine + 51 L-lysine + 31 L-phenylalanine + 48 L-valine  (cytoplasm)

7457. YIL066C_DSB Mature
   YIL066C_DSB => YIL066C_DSB_mature  (Golgi)

7458. YIL094C folding into m
   YIL094C_peptide => YIL094C_folding  (mitochondrion)

7459. YIL094C Misfolding
   YIL094C_folding => YIL094C_misfolding  (mitochondrion)

7460. YIL094C Misfolding
   YIL094C_misfolding => YIL094C_subunit  (mitochondrion)

7461. YIL099W ERAD misfold sec Kar2p complex
   14 H2O + 14 ATP + YIL099W => 14 H+ + 14 phosphate + 14 ADP + YIL099W_misf  (endoplasmic reticulum)

7462. YIL099W_ERAD2B
   YIL099W_misf => YIL099W_misf_G1  (endoplasmic reticulum)

7463. YIL099W_ER no real function3
   YIL099W_misf_G1 => YIL099W_misf_G2  (endoplasmic reticulum)

7464. YIL099W_ER no real function4
   YIL099W_misf_G2 => YIL099W_misf_G3  (endoplasmic reticulum)

7465. YIL099W_GPImisfoldII
   YIL099W_misf_G3 => YIL099W_misf_G4  (endoplasmic reticulum)

7466. YIL099W_Survaliancecplx formation of misfoled protein_Yos9p_Hrd3p_Hrd1p_Usa1p_Der1p
   YIL099W_misf_G4 => YIL099W_misf_G5  (endoplasmic reticulum)

7467. YIL099W_cycle_accumulation
   YIL099W_misf => YIL099W_misf2  (endoplasmic reticulum)

7468. YIL099W cycle accumulation sec acc kar2p complex
   140 H2O + 140 ATP + YIL099W_misf2 => 140 H+ + 140 phosphate + 140 ADP + YIL099W_misfolding_acc  (endoplasmic reticulum)

7469. YIL099W ERAD sec Dsk2p Rad23p Uba1p complex
   YIL099W_misf_G6 => YIL099W_misfolding  (cytoplasm)

7470. YIL099W_degradation_misfolding_c
   YIL099W_misfolding => YIL099W_subunit  (cytoplasm)

7471. r_YIL099W_subunit_degradation
   686 H2O + 686 ATP + YIL099W_subunit => 686 H+ + 686 phosphate + 22 L-glutamate + 8 L-methionine + 36 L-alanine + 25 L-glutamine + 686 ADP + 37 L-aspartate + 37 L-glycine + 16 L-arginine + 34 L-asparagine + 47 L-serine + 2 L-cysteine + 14 L-histidine + 37 L-isoleucine + 22 L-proline + 32 L-threonine + 13 L-tryptophan + 23 L-tyrosine + 50 L-leucine + 16 L-lysine + 28 L-phenylalanine + 30 L-valine  (cytoplasm)

7472. YIL099W_s_COPII_normal_ERGL1A_sec_Sec12p_Sar1p_Sec23p_Sec24p_Erv29p_Bet1p_Bos1p_complex Pre budding complex forming for soluble proteins
   H2O + GTP + YIL099W => H+ + phosphate + GDP + YIL099W_COP_coated  (endoplasmic reticulum)

7473. YIL099W Mature
   YIL099W => YIL099W_mature  (Golgi)

7474. YIL111W folding into m
   YIL111W_peptide => YIL111W_folding  (mitochondrion)

7475. YIL111W Misfolding
   YIL111W_folding => YIL111W_misfolding  (mitochondrion)

7476. YIL111W Misfolding
   YIL111W_misfolding => YIL111W_subunit  (mitochondrion)

7477. YIL124W ERAD misfold sec Kar2p complex
   7 H2O + 7 ATP + YIL124W => 7 H+ + 7 phosphate + 7 ADP + YIL124W_misf  (endoplasmic reticulum)

7478. YIL124W_ERAD2B
   YIL124W_misf => YIL124W_misf_G1  (endoplasmic reticulum)

7479. YIL124W_ER no real function3
   YIL124W_misf_G1 => YIL124W_misf_G2  (endoplasmic reticulum)

7480. YIL124W_ER no real function4
   YIL124W_misf_G2 => YIL124W_misf_G3  (endoplasmic reticulum)

7481. YIL124W_GPImisfoldII
   YIL124W_misf_G3 => YIL124W_misf_G4  (endoplasmic reticulum)

7482. YIL124W_Survaliancecplx formation of misfoled protein_Yos9p_Hrd3p_Hrd1p_Usa1p_Der1p
   YIL124W_misf_G4 => YIL124W_misf_G5  (endoplasmic reticulum)

7483. YIL124W_cycle_accumulation
   YIL124W_misf => YIL124W_misf2  (endoplasmic reticulum)

7484. YIL124W cycle accumulation sec acc kar2p complex
   70 H2O + 70 ATP + YIL124W_misf2 => 70 H+ + 70 phosphate + 70 ADP + YIL124W_misfolding_acc  (endoplasmic reticulum)